Metabolic pathways - Methylobacterium mesophilicum (part 1 of 8)
KEGG pathway mmes01100
Organism: Methylobacterium mesophilicum (Prokaryotes > Bacteria > Alphaproteobacteria > Methylobacterium)
Projected from a reference pathway through KEGG orthologs, so not all of it need apply to this organism.
Only part of this genome's gene assignments is listed here.
Class: Pathway map

[Fatty acid biosynthesis, elongation (module M00083, complete in this genome)]
1) Acetyl-[acyl-carrier protein] + Malonyl-[acyl-carrier protein] <=> Acetoacetyl-[acp]. Acetyl-[acyl-carrier protein] + Malonyl-[acyl-carrier protein] <=> Acetoacetyl-[acp] + CO2 + Acyl-carrier protein (R04355, EC 2.3.1.179, 2.3.1.41). Catalysed by 3-oxoacyl-[acyl-carrier-protein] synthase I: fabB (MMSR116_06750); 3-oxoacyl-[acyl-carrier-protein] synthase II: MMSR116_03680, MMSR116_15520, fabF (MMSR116_26495).
2) Acetoacetyl-[acp] <=> (3R)-3-Hydroxybutanoyl-[acyl-carrier protein]. (3R)-3-Hydroxybutanoyl-[acyl-carrier protein] + NADP+ <=> Acetoacetyl-[acp] + NADPH + H+ (R04533, EC 1.1.1.100). Catalysed by 3-oxoacyl-[acyl-carrier protein] reductase: MMSR116_06370, MMSR116_12010, MMSR116_13455, MMSR116_15525, fabG (MMSR116_26505).
3) (3R)-3-Hydroxybutanoyl-[acyl-carrier protein] <=> But-2-enoyl-[acyl-carrier protein]. (3R)-3-Hydroxybutanoyl-[acyl-carrier protein] <=> But-2-enoyl-[acyl-carrier protein] + H2O (R04428, EC 4.2.1.59). Catalysed by 3-hydroxyacyl-[acyl-carrier protein] dehydratase / trans-2-decenoyl-[acyl-carrier protein] isomerase: fabA (MMSR116_06755); 3-hydroxyacyl-[acyl-carrier-protein] dehydratase: MMSR116_03685, fabZ (MMSR116_12470).
4) But-2-enoyl-[acyl-carrier protein] <=> Butyryl-[acp]. Butyryl-[acp] + NAD+ <=> But-2-enoyl-[acyl-carrier protein] + NADH + H+ (R04429, EC 1.3.1.9). Catalysed by enoyl-[acyl-carrier protein] reductase I: fabI (MMSR116_03185), fabI (MMSR116_06745), fabI (MMSR116_14870). Alternatively: Butyryl-[acp] + NADP+ <=> But-2-enoyl-[acyl-carrier protein] + NADPH + H+ (R04430, EC 1.3.1.10). Catalysed by enoyl-[acyl-carrier protein] reductase I: fabI.
5) Butyryl-[acp] + Malonyl-[acyl-carrier protein] <=> 3-Oxohexanoyl-[acp]. Butyryl-[acp] + Malonyl-[acyl-carrier protein] <=> 3-Oxohexanoyl-[acp] + CO2 + Acyl-carrier protein (R04952, EC 2.3.1.179, 2.3.1.41). Catalysed by 3-oxoacyl-[acyl-carrier-protein] synthase I: fabB; 3-oxoacyl-[acyl-carrier-protein] synthase II: MMSR116_03680, MMSR116_15520, fabF.
6) 3-Oxohexanoyl-[acp] <=> (3R)-3-Hydroxyhexanoyl-[acyl-carrier protein]. (3R)-3-Hydroxyhexanoyl-[acyl-carrier protein] + NADP+ <=> 3-Oxohexanoyl-[acp] + NADPH + H+ (R04953, EC 1.1.1.100). Catalysed by 3-oxoacyl-[acyl-carrier protein] reductase: MMSR116_06370, MMSR116_12010, MMSR116_13455, MMSR116_15525, fabG.
7) (3R)-3-Hydroxyhexanoyl-[acyl-carrier protein] <=> trans-Hex-2-enoyl-[acp]. (3R)-3-Hydroxyhexanoyl-[acyl-carrier protein] <=> trans-Hex-2-enoyl-[acp] + H2O (R04954, EC 4.2.1.59). Catalysed by 3-hydroxyacyl-[acyl-carrier protein] dehydratase / trans-2-decenoyl-[acyl-carrier protein] isomerase: fabA; 3-hydroxyacyl-[acyl-carrier-protein] dehydratase: MMSR116_03685, fabZ.
8) trans-Hex-2-enoyl-[acp] <=> Hexanoyl-[acp]. Hexanoyl-[acp] + NAD+ <=> trans-Hex-2-enoyl-[acp] + NADH + H+ (R04955, EC 1.3.1.9). Catalysed by enoyl-[acyl-carrier protein] reductase I: fabI. Alternatively: Hexanoyl-[acp] + NADP+ <=> trans-Hex-2-enoyl-[acp] + NADPH + H+ (R04956, EC 1.3.1.10). Catalysed by enoyl-[acyl-carrier protein] reductase I: fabI.
9) Hexanoyl-[acp] + Malonyl-[acyl-carrier protein] <=> 3-Oxooctanoyl-[acp]. Hexanoyl-[acp] + Malonyl-[acyl-carrier protein] <=> 3-Oxooctanoyl-[acp] + CO2 + Acyl-carrier protein (R04957, EC 2.3.1.179, 2.3.1.41). Catalysed by 3-oxoacyl-[acyl-carrier-protein] synthase I: fabB; 3-oxoacyl-[acyl-carrier-protein] synthase II: MMSR116_03680, MMSR116_15520, fabF.
10) 3-Oxooctanoyl-[acp] <=> (3R)-3-Hydroxyoctanoyl-[acyl-carrier protein]. (3R)-3-Hydroxyoctanoyl-[acyl-carrier protein] + NADP+ <=> 3-Oxooctanoyl-[acp] + NADPH + H+ (R04536, EC 1.1.1.100). Catalysed by 3-oxoacyl-[acyl-carrier protein] reductase: MMSR116_06370, MMSR116_12010, MMSR116_13455, MMSR116_15525, fabG.
11) (3R)-3-Hydroxyoctanoyl-[acyl-carrier protein] <=> trans-Oct-2-enoyl-[acp]. (3R)-3-Hydroxyoctanoyl-[acyl-carrier protein] <=> trans-Oct-2-enoyl-[acp] + H2O (R04537, EC 4.2.1.59). Catalysed by 3-hydroxyacyl-[acyl-carrier protein] dehydratase / trans-2-decenoyl-[acyl-carrier protein] isomerase: fabA; 3-hydroxyacyl-[acyl-carrier-protein] dehydratase: MMSR116_03685, fabZ.
12) trans-Oct-2-enoyl-[acp] <=> Octanoyl-[acp]. Octanoyl-[acp] + NAD+ <=> trans-Oct-2-enoyl-[acp] + NADH + H+ (R04958, EC 1.3.1.9). Catalysed by enoyl-[acyl-carrier protein] reductase I: fabI. Alternatively: Octanoyl-[acp] + NADP+ <=> trans-Oct-2-enoyl-[acp] + NADPH + H+ (R04959, EC 1.3.1.10). Catalysed by enoyl-[acyl-carrier protein] reductase I: fabI.
13) Octanoyl-[acp] + Malonyl-[acyl-carrier protein] <=> 3-Oxodecanoyl-[acp]. Octanoyl-[acp] + Malonyl-[acyl-carrier protein] <=> 3-Oxodecanoyl-[acp] + CO2 + Acyl-carrier protein (R04960, EC 2.3.1.179, 2.3.1.41). Catalysed by 3-oxoacyl-[acyl-carrier-protein] synthase I: fabB; 3-oxoacyl-[acyl-carrier-protein] synthase II: MMSR116_03680, MMSR116_15520, fabF.
14) 3-Oxodecanoyl-[acp] <=> (3R)-3-Hydroxydecanoyl-[acyl-carrier protein]. (3R)-3-Hydroxydecanoyl-[acyl-carrier protein] + NADP+ <=> 3-Oxodecanoyl-[acp] + NADPH (R04534, EC 1.1.1.100). Catalysed by 3-oxoacyl-[acyl-carrier protein] reductase: MMSR116_06370, MMSR116_12010, MMSR116_13455, MMSR116_15525, fabG.
15) (3R)-3-Hydroxydecanoyl-[acyl-carrier protein] <=> trans-Dec-2-enoyl-[acp]. (3R)-3-Hydroxydecanoyl-[acyl-carrier protein] <=> trans-Dec-2-enoyl-[acp] + H2O (R04535, EC 4.2.1.59). Catalysed by 3-hydroxyacyl-[acyl-carrier protein] dehydratase / trans-2-decenoyl-[acyl-carrier protein] isomerase: fabA; 3-hydroxyacyl-[acyl-carrier-protein] dehydratase: MMSR116_03685, fabZ.
16) trans-Dec-2-enoyl-[acp] <=> Decanoyl-[acp]. Decanoyl-[acp] + NAD+ <=> trans-Dec-2-enoyl-[acp] + NADH + H+ (R04961, EC 1.3.1.9). Catalysed by enoyl-[acyl-carrier protein] reductase I: fabI. Alternatively: Decanoyl-[acp] + NADP+ <=> trans-Dec-2-enoyl-[acp] + NADPH + H+ (R04962, EC 1.3.1.10). Catalysed by enoyl-[acyl-carrier protein] reductase I: fabI.
17) Decanoyl-[acp] + Malonyl-[acyl-carrier protein] <=> 3-Oxododecanoyl-[acp]. Decanoyl-[acp] + Malonyl-[acyl-carrier protein] <=> 3-Oxododecanoyl-[acp] + CO2 + Acyl-carrier protein (R04963, EC 2.3.1.179, 2.3.1.41). Catalysed by 3-oxoacyl-[acyl-carrier-protein] synthase I: fabB; 3-oxoacyl-[acyl-carrier-protein] synthase II: MMSR116_03680, MMSR116_15520, fabF.
18) 3-Oxododecanoyl-[acp] <=> (3R)-3-Hydroxydodecanoyl-[acyl-carrier protein]. (3R)-3-Hydroxydodecanoyl-[acyl-carrier protein] + NADP+ <=> 3-Oxododecanoyl-[acp] + NADPH + H+ (R04964, EC 1.1.1.100). Catalysed by 3-oxoacyl-[acyl-carrier protein] reductase: MMSR116_06370, MMSR116_12010, MMSR116_13455, MMSR116_15525, fabG.
19) (3R)-3-Hydroxydodecanoyl-[acyl-carrier protein] <=> trans-Dodec-2-enoyl-[acp]. (3R)-3-Hydroxydodecanoyl-[acyl-carrier protein] <=> trans-Dodec-2-enoyl-[acp] + H2O (R04965, EC 4.2.1.59). Catalysed by 3-hydroxyacyl-[acyl-carrier protein] dehydratase / trans-2-decenoyl-[acyl-carrier protein] isomerase: fabA; 3-hydroxyacyl-[acyl-carrier-protein] dehydratase: MMSR116_03685, fabZ.
20) trans-Dodec-2-enoyl-[acp] <=> Dodecanoyl-[acyl-carrier protein]. Dodecanoyl-[acyl-carrier protein] + NAD+ <=> trans-Dodec-2-enoyl-[acp] + NADH + H+ (R04724, EC 1.3.1.9). Catalysed by enoyl-[acyl-carrier protein] reductase I: fabI. Alternatively: Dodecanoyl-[acyl-carrier protein] + NADP+ <=> trans-Dodec-2-enoyl-[acp] + NADPH + H+ (R04725, EC 1.3.1.10). Catalysed by enoyl-[acyl-carrier protein] reductase I: fabI.
21) Dodecanoyl-[acyl-carrier protein] + Malonyl-[acyl-carrier protein] <=> 3-Oxotetradecanoyl-[acp]. Dodecanoyl-[acyl-carrier protein] + Malonyl-[acyl-carrier protein] <=> 3-Oxotetradecanoyl-[acp] + CO2 + Acyl-carrier protein (R04726, EC 2.3.1.179, 2.3.1.41). Catalysed by 3-oxoacyl-[acyl-carrier-protein] synthase I: fabB; 3-oxoacyl-[acyl-carrier-protein] synthase II: MMSR116_03680, MMSR116_15520, fabF.
22) 3-Oxotetradecanoyl-[acp] <=> (3R)-3-Hydroxytetradecanoyl-[acyl-carrier protein]. (3R)-3-Hydroxytetradecanoyl-[acyl-carrier protein] + NADP+ <=> 3-Oxotetradecanoyl-[acp] + NADPH + H+ (R04566, EC 1.1.1.100). Catalysed by 3-oxoacyl-[acyl-carrier protein] reductase: MMSR116_06370, MMSR116_12010, MMSR116_13455, MMSR116_15525, fabG.
23) (3R)-3-Hydroxytetradecanoyl-[acyl-carrier protein] <=> trans-Tetradec-2-enoyl-[acp]. (3R)-3-Hydroxytetradecanoyl-[acyl-carrier protein] <=> trans-Tetradec-2-enoyl-[acp] + H2O (R04568, EC 4.2.1.59). Catalysed by 3-hydroxyacyl-[acyl-carrier protein] dehydratase / trans-2-decenoyl-[acyl-carrier protein] isomerase: fabA; 3-hydroxyacyl-[acyl-carrier-protein] dehydratase: MMSR116_03685, fabZ.
24) trans-Tetradec-2-enoyl-[acp] <=> Tetradecanoyl-[acp]. Tetradecanoyl-[acp] + NAD+ <=> trans-Tetradec-2-enoyl-[acp] + NADH + H+ (R04966, EC 1.3.1.9). Catalysed by enoyl-[acyl-carrier protein] reductase I: fabI. Alternatively: Tetradecanoyl-[acp] + NADP+ <=> trans-Tetradec-2-enoyl-[acp] + NADPH + H+ (R04967, EC 1.3.1.10). Catalysed by enoyl-[acyl-carrier protein] reductase I: fabI.
25) Tetradecanoyl-[acp] + Malonyl-[acyl-carrier protein] <=> 3-Oxohexadecanoyl-[acp]. Tetradecanoyl-[acp] + Malonyl-[acyl-carrier protein] <=> 3-Oxohexadecanoyl-[acp] + CO2 + Acyl-carrier protein (R04968, EC 2.3.1.179, 2.3.1.41). Catalysed by 3-oxoacyl-[acyl-carrier-protein] synthase I: fabB; 3-oxoacyl-[acyl-carrier-protein] synthase II: MMSR116_03680, MMSR116_15520, fabF.
26) 3-Oxohexadecanoyl-[acp] <=> (3R)-3-Hydroxypalmitoyl-[acyl-carrier protein]. (3R)-3-Hydroxypalmitoyl-[acyl-carrier protein] + NADP+ <=> 3-Oxohexadecanoyl-[acp] + NADPH + H+ (R04543, EC 1.1.1.100). Catalysed by 3-oxoacyl-[acyl-carrier protein] reductase: MMSR116_06370, MMSR116_12010, MMSR116_13455, MMSR116_15525, fabG.
27) (3R)-3-Hydroxypalmitoyl-[acyl-carrier protein] <=> trans-Hexadec-2-enoyl-[acp]. (3R)-3-Hydroxypalmitoyl-[acyl-carrier protein] <=> trans-Hexadec-2-enoyl-[acp] + H2O (R04544, EC 4.2.1.59). Catalysed by 3-hydroxyacyl-[acyl-carrier protein] dehydratase / trans-2-decenoyl-[acyl-carrier protein] isomerase: fabA; 3-hydroxyacyl-[acyl-carrier-protein] dehydratase: MMSR116_03685, fabZ.
28) trans-Hexadec-2-enoyl-[acp] <=> Hexadecanoyl-[acp]. Hexadecanoyl-[acp] + NAD+ <=> trans-Hexadec-2-enoyl-[acp] + NADH + H+ (R04969, EC 1.3.1.9). Catalysed by enoyl-[acyl-carrier protein] reductase I: fabI. Alternatively: Hexadecanoyl-[acp] + NADP+ <=> trans-Hexadec-2-enoyl-[acp] + NADPH + H+ (R04970, EC 1.3.1.10). Catalysed by enoyl-[acyl-carrier protein] reductase I: fabI.

[beta-Oxidation (module M00087, complete in this genome)]
1) Palmitoyl-CoA <=> trans-Hexadec-2-enoyl-CoA. Palmitoyl-CoA + FAD <=> trans-Hexadec-2-enoyl-CoA + FADH2 (R01279, EC 1.3.8.7). Catalysed by acyl-CoA dehydrogenase: MMSR116_07640, MMSR116_13460, MMSR116_22390, MMSR116_27170, MMSR116_27190, MMSR116_30340.
2) trans-Hexadec-2-enoyl-CoA <=> (S)-3-Hydroxyhexadecanoyl-CoA. (S)-3-Hydroxyhexadecanoyl-CoA <=> trans-Hexadec-2-enoyl-CoA + H2O (R04738, EC 4.2.1.17). Catalysed by enoyl-CoA hydratase: MMSR116_25910; 3-hydroxyacyl-CoA dehydrogenase / enoyl-CoA hydratase / 3-hydroxybutyryl-CoA epimerase: MMSR116_10700.
3) (S)-3-Hydroxyhexadecanoyl-CoA <=> 3-Oxopalmitoyl-CoA. (S)-3-Hydroxyhexadecanoyl-CoA + NAD+ <=> 3-Oxopalmitoyl-CoA + NADH + H+ (R04737, EC 1.1.1.35). Catalysed by 3-hydroxyacyl-CoA dehydrogenase / enoyl-CoA hydratase / 3-hydroxybutyryl-CoA epimerase: MMSR116_10700; 3-hydroxyacyl-CoA dehydrogenase: MMSR116_18985, MMSR116_25015.
4) 3-Oxopalmitoyl-CoA <=> Tetradecanoyl-CoA + Acetyl-CoA. Tetradecanoyl-CoA + Acetyl-CoA <=> CoA + 3-Oxopalmitoyl-CoA (R03991, EC 2.3.1.16). Catalysed by acetyl-CoA acyltransferase: MMSR116_18990, MMSR116_25010.
5) Tetradecanoyl-CoA <=> trans-Tetradec-2-enoyl-CoA. Tetradecanoyl-CoA + FAD <=> trans-Tetradec-2-enoyl-CoA + FADH2 (R03990, EC 1.3.8.7). Catalysed by acyl-CoA dehydrogenase: MMSR116_07640, MMSR116_13460, MMSR116_22390, MMSR116_27170, MMSR116_27190, MMSR116_30340.
6) trans-Tetradec-2-enoyl-CoA <=> (S)-3-Hydroxytetradecanoyl-CoA. (S)-3-Hydroxytetradecanoyl-CoA <=> trans-Tetradec-2-enoyl-CoA + H2O (R04740, EC 4.2.1.17). Catalysed by enoyl-CoA hydratase: MMSR116_25910; 3-hydroxyacyl-CoA dehydrogenase / enoyl-CoA hydratase / 3-hydroxybutyryl-CoA epimerase: MMSR116_10700.
7) (S)-3-Hydroxytetradecanoyl-CoA <=> 3-Oxotetradecanoyl-CoA. (S)-3-Hydroxytetradecanoyl-CoA + NAD+ <=> 3-Oxotetradecanoyl-CoA + NADH (R04739, EC 1.1.1.35). Catalysed by 3-hydroxyacyl-CoA dehydrogenase / enoyl-CoA hydratase / 3-hydroxybutyryl-CoA epimerase: MMSR116_10700; 3-hydroxyacyl-CoA dehydrogenase: MMSR116_18985, MMSR116_25015.
8) 3-Oxotetradecanoyl-CoA <=> Lauroyl-CoA + Acetyl-CoA. Lauroyl-CoA + Acetyl-CoA <=> CoA + 3-Oxotetradecanoyl-CoA (R03858, EC 2.3.1.16). Catalysed by acetyl-CoA acyltransferase: MMSR116_18990, MMSR116_25010.
9) Lauroyl-CoA <=> 2-trans-Dodecenoyl-CoA. Lauroyl-CoA + FAD <=> 2-trans-Dodecenoyl-CoA + FADH2 (R03857, EC 1.3.8.7). Catalysed by acyl-CoA dehydrogenase: MMSR116_07640, MMSR116_13460, MMSR116_22390, MMSR116_27170, MMSR116_27190, MMSR116_30340.
10) 2-trans-Dodecenoyl-CoA <=> (S)-3-Hydroxydodecanoyl-CoA. (S)-3-Hydroxydodecanoyl-CoA <=> 2-trans-Dodecenoyl-CoA + H2O (R04170, EC 4.2.1.17). Catalysed by enoyl-CoA hydratase: MMSR116_25910; 3-hydroxyacyl-CoA dehydrogenase / enoyl-CoA hydratase / 3-hydroxybutyryl-CoA epimerase: MMSR116_10700.
11) (S)-3-Hydroxydodecanoyl-CoA <=> 3-Oxododecanoyl-CoA. (S)-3-Hydroxydodecanoyl-CoA + NAD+ <=> 3-Oxododecanoyl-CoA + NADH + H+ (R04741, EC 1.1.1.35). Catalysed by 3-hydroxyacyl-CoA dehydrogenase / enoyl-CoA hydratase / 3-hydroxybutyryl-CoA epimerase: MMSR116_10700; 3-hydroxyacyl-CoA dehydrogenase: MMSR116_18985, MMSR116_25015.
12) 3-Oxododecanoyl-CoA <=> Decanoyl-CoA + Acetyl-CoA. Decanoyl-CoA + Acetyl-CoA <=> CoA + 3-Oxododecanoyl-CoA (R04742, EC 2.3.1.16). Catalysed by acetyl-CoA acyltransferase: MMSR116_18990, MMSR116_25010.
13) Decanoyl-CoA <=> trans-Dec-2-enoyl-CoA. Decanoyl-CoA + FAD <=> trans-Dec-2-enoyl-CoA + FADH2 (R04754, EC 1.3.8.7). Catalysed by acyl-CoA dehydrogenase: MMSR116_07640, MMSR116_13460, MMSR116_22390, MMSR116_27170, MMSR116_27190, MMSR116_30340.
14) trans-Dec-2-enoyl-CoA <=> (S)-Hydroxydecanoyl-CoA. (S)-Hydroxydecanoyl-CoA <=> trans-Dec-2-enoyl-CoA + H2O (R04744, EC 4.2.1.17). Catalysed by enoyl-CoA hydratase: MMSR116_25910; 3-hydroxyacyl-CoA dehydrogenase / enoyl-CoA hydratase / 3-hydroxybutyryl-CoA epimerase: MMSR116_10700.
15) (S)-Hydroxydecanoyl-CoA <=> 3-Oxodecanoyl-CoA. (S)-Hydroxydecanoyl-CoA + NAD+ <=> 3-Oxodecanoyl-CoA + NADH + H+ (R04743, EC 1.1.1.35). Catalysed by 3-hydroxyacyl-CoA dehydrogenase: MMSR116_18985, MMSR116_25015.
16) 3-Oxodecanoyl-CoA <=> Octanoyl-CoA + Acetyl-CoA. Octanoyl-CoA + Acetyl-CoA <=> CoA + 3-Oxodecanoyl-CoA (R03778, EC 2.3.1.16). Catalysed by acetyl-CoA acyltransferase: MMSR116_18990, MMSR116_25010.
17) Octanoyl-CoA <=> trans-Oct-2-enoyl-CoA. Octanoyl-CoA + FAD <=> trans-Oct-2-enoyl-CoA + FADH2 (R03777, EC 1.3.8.7). Catalysed by acyl-CoA dehydrogenase: MMSR116_07640, MMSR116_13460, MMSR116_22390, MMSR116_27170, MMSR116_27190, MMSR116_30340.
18) trans-Oct-2-enoyl-CoA <=> (S)-3-Hydroxyoctanoyl-CoA. (S)-3-Hydroxyoctanoyl-CoA <=> trans-Oct-2-enoyl-CoA + H2O (R04746, EC 4.2.1.17). Catalysed by enoyl-CoA hydratase: MMSR116_25910; 3-hydroxyacyl-CoA dehydrogenase / enoyl-CoA hydratase / 3-hydroxybutyryl-CoA epimerase: MMSR116_10700.
19) (S)-3-Hydroxyoctanoyl-CoA <=> 3-Oxooctanoyl-CoA. (S)-3-Hydroxyoctanoyl-CoA + NAD+ <=> 3-Oxooctanoyl-CoA + NADH + H+ (R04745, EC 1.1.1.35). Catalysed by 3-hydroxyacyl-CoA dehydrogenase / enoyl-CoA hydratase / 3-hydroxybutyryl-CoA epimerase: MMSR116_10700; 3-hydroxyacyl-CoA dehydrogenase: MMSR116_18985, MMSR116_25015.
20) 3-Oxooctanoyl-CoA <=> Hexanoyl-CoA + Acetyl-CoA. Hexanoyl-CoA + Acetyl-CoA <=> CoA + 3-Oxooctanoyl-CoA (R04747, EC 2.3.1.16). Catalysed by acetyl-CoA acyltransferase: MMSR116_18990, MMSR116_25010.
21) Hexanoyl-CoA <=> trans-Hex-2-enoyl-CoA. Hexanoyl-CoA + FAD <=> trans-Hex-2-enoyl-CoA + FADH2 (R04751, EC 1.3.8.7). Catalysed by acyl-CoA dehydrogenase: MMSR116_07640, MMSR116_13460, MMSR116_22390, MMSR116_27170, MMSR116_27190, MMSR116_30340.
22) trans-Hex-2-enoyl-CoA <=> (S)-Hydroxyhexanoyl-CoA. (S)-Hydroxyhexanoyl-CoA <=> trans-Hex-2-enoyl-CoA + H2O (R04749, EC 4.2.1.17). Catalysed by enoyl-CoA hydratase: MMSR116_25910; 3-hydroxyacyl-CoA dehydrogenase / enoyl-CoA hydratase / 3-hydroxybutyryl-CoA epimerase: MMSR116_10700.
23) (S)-Hydroxyhexanoyl-CoA <=> 3-Oxohexanoyl-CoA. (S)-Hydroxyhexanoyl-CoA + NAD+ <=> 3-Oxohexanoyl-CoA + NADH + H+ (R04748, EC 1.1.1.35). Catalysed by 3-hydroxyacyl-CoA dehydrogenase / enoyl-CoA hydratase / 3-hydroxybutyryl-CoA epimerase: MMSR116_10700; 3-hydroxyacyl-CoA dehydrogenase: MMSR116_18985, MMSR116_25015.
24) 3-Oxohexanoyl-CoA <=> Butanoyl-CoA + Acetyl-CoA. Acetyl-CoA + Butanoyl-CoA <=> CoA + 3-Oxohexanoyl-CoA (R01177, EC 2.3.1.16, 2.3.1.9). Catalysed by acetyl-CoA C-acetyltransferase: MMSR116_07635, MMSR116_10715, MMSR116_19380, MMSR116_28875; acetyl-CoA acyltransferase: MMSR116_18990, MMSR116_25010.
25) Butanoyl-CoA <=> Crotonoyl-CoA. Butanoyl-CoA + FAD <=> FADH2 + Crotonoyl-CoA (R01175, EC 1.3.8.7). Catalysed by acyl-CoA dehydrogenase: MMSR116_07640, MMSR116_13460, MMSR116_22390, MMSR116_27170, MMSR116_27190, MMSR116_30340.
26) Crotonoyl-CoA <=> (S)-3-Hydroxybutanoyl-CoA. (S)-3-Hydroxybutanoyl-CoA <=> Crotonoyl-CoA + H2O (R03026, EC 4.2.1.150, 4.2.1.17). Catalysed by enoyl-CoA hydratase: MMSR116_25910; short-chain-enoyl-CoA hydratase: MMSR116_00160; 3-hydroxyacyl-CoA dehydrogenase / enoyl-CoA hydratase / 3-hydroxybutyryl-CoA epimerase: MMSR116_10700.
27) (S)-3-Hydroxybutanoyl-CoA <=> Acetoacetyl-CoA. (S)-3-Hydroxybutanoyl-CoA + NAD+ <=> Acetoacetyl-CoA + NADH + H+ (R01975, EC 1.1.1.35). Catalysed by 3-hydroxyacyl-CoA dehydrogenase / enoyl-CoA hydratase / 3-hydroxybutyryl-CoA epimerase: MMSR116_10700; 3-hydroxyacyl-CoA dehydrogenase: MMSR116_18985, MMSR116_25015.
28) Acetoacetyl-CoA <=> Acetyl-CoA. 2 Acetyl-CoA <=> CoA + Acetoacetyl-CoA (R00238, EC 2.3.1.16, 2.3.1.9). Catalysed by acetyl-CoA C-acetyltransferase: MMSR116_07635, MMSR116_10715, MMSR116_19380, MMSR116_28875; acetyl-CoA acyltransferase: MMSR116_18990, MMSR116_25010.

[Pentose phosphate pathway (Pentose phosphate cycle) (module M00004, complete in this genome)]
1) beta-D-Glucose 6-phosphate <=> D-Glucono-1,5-lactone 6-phosphate. beta-D-Glucose 6-phosphate + NADP+ <=> D-Glucono-1,5-lactone 6-phosphate + NADPH + H+ (R02736, EC 1.1.1.363, 1.1.1.49). Catalysed by glucose-6-phosphate 1-dehydrogenase: MMSR116_05540, zwf (MMSR116_10175). Alternatively: beta-D-Glucose 6-phosphate + NAD+ <=> D-Glucono-1,5-lactone 6-phosphate + NADH + H+ (R10907, EC 1.1.1.363). Catalysed by glucose-6-phosphate 1-dehydrogenase: MMSR116_05540, zwf.
2) D-Glucono-1,5-lactone 6-phosphate <=> 6-Phospho-D-gluconate. D-Glucono-1,5-lactone 6-phosphate + H2O <=> 6-Phospho-D-gluconate (R02035, EC 3.1.1.31). Catalysed by 6-phosphogluconolactonase: pgl (MMSR116_20150); 6-phosphogluconolactonase: MMSR116_12355.
3) 6-Phospho-D-gluconate <=> D-Ribulose 5-phosphate. 6-Phospho-D-gluconate + NADP+ <=> D-Ribulose 5-phosphate + CO2 + NADPH + H+ (R01528, EC 1.1.1.44). Catalysed by 6-phosphogluconate dehydrogenase: gnd (MMSR116_20155). Alternatively: 6-Phospho-D-gluconate + NAD+ <=> D-Ribulose 5-phosphate + CO2 + NADH + H+ (R10221, EC 1.1.1.343). Catalysed by 6-phosphogluconate dehydrogenase: gnd.
4) D-Ribulose 5-phosphate <=> D-Xylulose 5-phosphate (R01529, EC 5.1.3.1). Catalysed by ribulose-phosphate 3-epimerase: MMSR116_30485.
5) From the product of step 3: D-Ribulose 5-phosphate <=> D-Ribose 5-phosphate. D-Ribose 5-phosphate <=> D-Ribulose 5-phosphate (R01056, EC 5.3.1.6). Catalysed by ribose 5-phosphate isomerase A: rpiA (MMSR116_06830).
6) D-Ribose 5-phosphate + D-Xylulose 5-phosphate <=> Sedoheptulose 7-phosphate + D-Glyceraldehyde 3-phosphate. Sedoheptulose 7-phosphate + D-Glyceraldehyde 3-phosphate <=> D-Ribose 5-phosphate + D-Xylulose 5-phosphate (R01641, EC 2.2.1.1). Catalysed by transketolase: tkt (MMSR116_02270), MMSR116_02285, MMSR116_02290, tkt (MMSR116_20165), MMSR116_28490, MMSR116_28495.
7) Sedoheptulose 7-phosphate + D-Glyceraldehyde 3-phosphate <=> D-Erythrose 4-phosphate + D-Fructose 6-phosphate (R08575, EC 2.2.1.2). Catalysed by transaldolase / glucose-6-phosphate isomerase: MMSR116_20160.
8) D-Erythrose 4-phosphate + D-Xylulose 5-phosphate <=> D-Fructose 6-phosphate + D-Glyceraldehyde 3-phosphate. D-Fructose 6-phosphate + D-Glyceraldehyde 3-phosphate <=> D-Erythrose 4-phosphate + D-Xylulose 5-phosphate (R01067, EC 2.2.1.1). Catalysed by transketolase: tkt, MMSR116_02285, MMSR116_02290, MMSR116_28490, MMSR116_28495.
9) D-Fructose 6-phosphate <=> alpha-D-Glucose 6-phosphate. alpha-D-Glucose 6-phosphate <=> D-Fructose 6-phosphate (R13199, EC 5.3.1.9). Catalysed by transaldolase / glucose-6-phosphate isomerase: MMSR116_20160.
10) alpha-D-Glucose 6-phosphate <=> beta-D-Glucose 6-phosphate (R02739, EC 5.3.1.9). Catalysed by transaldolase / glucose-6-phosphate isomerase: MMSR116_20160.

[Citrate cycle (TCA cycle, Krebs cycle) (module M00009, complete in this genome)]
1) Acetyl-CoA + Oxaloacetate <=> Citrate. Citrate + CoA <=> Acetyl-CoA + H2O + Oxaloacetate (R00351, EC 2.3.3.1). Catalysed by citrate synthase: gltA (MMSR116_24135).
2) Citrate <=> Isocitrate. Citrate <=> cis-Aconitate + H2O (R01325, EC 4.2.1.3). Catalysed by aconitate hydratase A / 2-methylisocitrate dehydratase: MMSR116_00665, acnA (MMSR116_03790). Then: Isocitrate <=> cis-Aconitate + H2O (R01900, EC 4.2.1.3). Catalysed by aconitate hydratase A / 2-methylisocitrate dehydratase: MMSR116_00665, acnA. Alternatively: Citrate <=> Isocitrate (R01324, EC 4.2.1.3). Catalysed by aconitate hydratase A / 2-methylisocitrate dehydratase: MMSR116_00665, acnA.
3) Isocitrate <=> 2-Oxoglutarate. Isocitrate + NADP+ <=> Oxalosuccinate + NADPH + H+ (R01899, EC 1.1.1.42). Catalysed by isocitrate dehydrogenase: MMSR116_10755. Then: Oxalosuccinate <=> 2-Oxoglutarate + CO2 (R00268, EC 1.1.1.42). Catalysed by isocitrate dehydrogenase: MMSR116_10755. Alternatively: Isocitrate + NADP+ <=> 2-Oxoglutarate + CO2 + NADPH + H+ (R00267, EC 1.1.1.42). Catalysed by isocitrate dehydrogenase: MMSR116_10755.
4) 2-Oxoglutarate + Enzyme N6-(lipoyl)lysine => [Dihydrolipoyllysine-residue succinyltransferase] S-succinyldihydrolipoyllysine. 2-Oxoglutarate + Thiamin diphosphate <=> 3-Carboxy-1-hydroxypropyl-ThPP + CO2 (R00621, EC 1.2.4.2). Catalysed by 2-oxoglutarate dehydrogenase E1 component: MMSR116_20650. Then: 3-Carboxy-1-hydroxypropyl-ThPP + Enzyme N6-(lipoyl)lysine <=> [Dihydrolipoyllysine-residue succinyltransferase] S-succinyldihydrolipoyllysine + Thiamin diphosphate (R03316, EC 1.2.4.2). Catalysed by 2-oxoglutarate dehydrogenase E1 component: MMSR116_20650. Alternatively: 2-Oxoglutarate + Enzyme N6-(lipoyl)lysine <=> [Dihydrolipoyllysine-residue succinyltransferase] S-succinyldihydrolipoyllysine + CO2 (R01700, EC 1.2.4.2). Catalysed by 2-oxoglutarate dehydrogenase E1 component: MMSR116_20650.
5) [Dihydrolipoyllysine-residue succinyltransferase] S-succinyldihydrolipoyllysine => Succinyl-CoA + Enzyme N6-(dihydrolipoyl)lysine. Succinyl-CoA + Enzyme N6-(dihydrolipoyl)lysine <=> CoA + [Dihydrolipoyllysine-residue succinyltransferase] S-succinyldihydrolipoyllysine (R02570, EC 2.3.1.61). Catalysed by 2-oxoglutarate dehydrogenase E2 component (dihydrolipoamide succinyltransferase): odhB (MMSR116_20655).
6) Enzyme N6-(dihydrolipoyl)lysine <=> Enzyme N6-(lipoyl)lysine. Enzyme N6-(dihydrolipoyl)lysine + NAD+ <=> Enzyme N6-(lipoyl)lysine + NADH + H+ (R07618, EC 1.8.1.4). Catalysed by dihydrolipoyl dehydrogenase: lpdA (MMSR116_02745), MMSR116_20665, MMSR116_21010, lpdA (MMSR116_26200).
7) Succinyl-CoA <=> Succinate. ATP + Succinate + CoA <=> ADP + Orthophosphate + Succinyl-CoA (R00405, EC 6.2.1.5). Catalysed by succinyl-CoA synthetase alpha subunit: sucD (MMSR116_20645); succinyl-CoA synthetase beta subunit: sucC (MMSR116_20640).
8) Succinate <=> Fumarate. Quinone + Succinate <=> Hydroquinone + Fumarate (R02164, EC 1.3.5.1). Catalysed by succinate dehydrogenase flavoprotein subunit: MMSR116_16320; succinate dehydrogenase iron-sulfur subunit: MMSR116_16325; succinate dehydrogenase cytochrome b subunit: sdhC (MMSR116_16310); succinate dehydrogenase membrane anchor subunit: sdhD (MMSR116_16315); succinate dehydrogenase flavoprotein subunit: MMSR116_04800; succinate dehydrogenase iron-sulfur subunit: MMSR116_04825; succinate dehydrogenase subunit C: MMSR116_04820; succinate dehydrogenase subunit D: MMSR116_04815.
9) Fumarate <=> (S)-Malate. (S)-Malate <=> Fumarate + H2O (R01082, EC 4.2.1.2). Catalysed by fumarate hydratase subunit alpha: MMSR116_04810; fumarate hydratase, class II: fumC (MMSR116_09610).
10) (S)-Malate <=> Oxaloacetate. (S)-Malate + NAD+ <=> Oxaloacetate + NADH + H+ (R00342, EC 1.1.1.37). Catalysed by malate dehydrogenase: mdh (MMSR116_20635).

[De novo purine biosynthesis, PRPP + glutamine => IMP (module M00048, complete in this genome)]
1) 5-Phospho-alpha-D-ribose 1-diphosphate + L-Glutamine <=> 5-Phosphoribosylamine. 5-Phosphoribosylamine + Diphosphate + L-Glutamate <=> L-Glutamine + 5-Phospho-alpha-D-ribose 1-diphosphate + H2O (R01072, EC 2.4.2.14). Catalysed by amidophosphoribosyltransferase: MMSR116_10235.
2) 5-Phosphoribosylamine <=> 5'-Phosphoribosylglycinamide. ATP + 5-Phosphoribosylamine + Glycine <=> ADP + Orthophosphate + 5'-Phosphoribosylglycinamide (R04144, EC 6.3.4.13). Catalysed by phosphoribosylamine---glycine ligase: purD (MMSR116_01895).
3) 5'-Phosphoribosylglycinamide <=> 5'-Phosphoribosyl-N-formylglycinamide. 10-Formyltetrahydrofolate + 5'-Phosphoribosylglycinamide <=> Tetrahydrofolate + 5'-Phosphoribosyl-N-formylglycinamide (R04325, EC 2.1.2.2). Catalysed by phosphoribosylglycinamide formyltransferase 1: MMSR116_16495.
4) 5'-Phosphoribosyl-N-formylglycinamide <=> 2-(Formamido)-N1-(5'-phosphoribosyl)acetamidine. ATP + 5'-Phosphoribosyl-N-formylglycinamide + L-Glutamine + H2O <=> ADP + Orthophosphate + 2-(Formamido)-N1-(5'-phosphoribosyl)acetamidine + L-Glutamate (R04463, EC 6.3.5.3). Catalysed by phosphoribosylformylglycinamidine synthase subunit PurS: purS (MMSR116_04900); phosphoribosylformylglycinamidine synthase subunit PurQ / glutaminase: purQ (MMSR116_04905); phosphoribosylformylglycinamidine synthase subunit PurL: purL (MMSR116_25260).
5) 2-(Formamido)-N1-(5'-phosphoribosyl)acetamidine <=> Aminoimidazole ribotide. ATP + 2-(Formamido)-N1-(5'-phosphoribosyl)acetamidine <=> ADP + Orthophosphate + Aminoimidazole ribotide (R04208, EC 6.3.3.1). Catalysed by phosphoribosylformylglycinamidine cyclo-ligase: MMSR116_16500.
6) Aminoimidazole ribotide <=> 5-Carboxyamino-1-(5-phospho-D-ribosyl)imidazole. ATP + Aminoimidazole ribotide + HCO3- <=> ADP + Orthophosphate + 5-Carboxyamino-1-(5-phospho-D-ribosyl)imidazole (R07404, EC 6.3.4.18). Catalysed by 5-(carboxyamino)imidazole ribonucleotide synthase: MMSR116_22535.
7) 5-Carboxyamino-1-(5-phospho-D-ribosyl)imidazole <=> 1-(5-Phospho-D-ribosyl)-5-amino-4-imidazolecarboxylate (R07405, EC 5.4.99.18). Catalysed by 5-(carboxyamino)imidazole ribonucleotide mutase: purE (MMSR116_22540).
8) 1-(5-Phospho-D-ribosyl)-5-amino-4-imidazolecarboxylate <=> 1-(5'-Phosphoribosyl)-5-amino-4-(N-succinocarboxamide)-imidazole. ATP + 1-(5-Phospho-D-ribosyl)-5-amino-4-imidazolecarboxylate + L-Aspartate <=> ADP + Orthophosphate + 1-(5'-Phosphoribosyl)-5-amino-4-(N-succinocarboxamide)-imidazole (R04591, EC 6.3.2.6). Catalysed by phosphoribosylaminoimidazole-succinocarboxamide synthase: MMSR116_10510, MMSR116_30835.
9) 1-(5'-Phosphoribosyl)-5-amino-4-(N-succinocarboxamide)-imidazole <=> 1-(5'-Phosphoribosyl)-5-amino-4-imidazolecarboxamide. 1-(5'-Phosphoribosyl)-5-amino-4-(N-succinocarboxamide)-imidazole <=> Fumarate + 1-(5'-Phosphoribosyl)-5-amino-4-imidazolecarboxamide (R04559, EC 4.3.2.2). Catalysed by adenylosuccinate lyase: MMSR116_11345.
10) 1-(5'-Phosphoribosyl)-5-amino-4-imidazolecarboxamide <=> 1-(5'-Phosphoribosyl)-5-formamido-4-imidazolecarboxamide. 10-Formyltetrahydrofolate + 1-(5'-Phosphoribosyl)-5-amino-4-imidazolecarboxamide <=> Tetrahydrofolate + 1-(5'-Phosphoribosyl)-5-formamido-4-imidazolecarboxamide (R04560, EC 2.1.2.3). Catalysed by phosphoribosylaminoimidazolecarboxamide formyltransferase / IMP cyclohydrolase: purH (MMSR116_02835).
